Path2Models BMID000000142055: Aminoacyl-tRNA biosynthesis
Organism: Pseudomonas denitrificans ATCC 13867
24 reactions and 27 genes.
The model assigns no subsystems; reactions are grouped by the KEGG pathway of their KEGG reaction, so a group may be only a fragment of its pathway. Arrows are two-way because the pipeline did not curate directions.

- H(+) + phosphate + L-selenocysteinyl-tRNA(Sec) ⇌ selenophosphate + L-seryl-tRNA(Sec) in the intracellular. selenophosphate:L-seryl-tRNASec selenium transferase (EC 2.9.1.1), encoded by H681_21525. KEGG R08219.
- H(+) + ATP + L-serine + tRNA(Sec) ⇌ diphosphate(3-) + AMP + L-seryl-tRNA(Sec) in the intracellular. L-serine:tRNASec ligase (AMP-forming) (EC 6.1.1.11), encoded by H681_13630. KEGG R08218.
- ATP + L-glutamate + tRNA(Glu) ⇌ diphosphate(3-) + AMP + L-glutamyl-tRNA(Glu) in the intracellular. L-glutamate:tRNA(Glu) ligase (AMP-forming) (EC 6.1.1.17, 6.1.1.24), encoded by H681_16790. KEGG R05578.
- H2O + ATP + L-glutamine zwitterion + L-glutamyl-tRNA(Glu) ⇌ 2 H(+) + ADP + L-glutamate + Gln-tRNA(Gln) + phosphate in the intracellular. Glu-tRNA(Gln):L-glutamine amido-ligase(ADP-forming) (EC 6.3.5.7), encoded by H681_05295 or H681_05300 or H681_05305. KEGG R03905.
- H(+) + diphosphate(3-) + AMP + Gln-tRNA(Gln) ⇌ ATP + L-glutamine zwitterion + tRNA(Gln) in the intracellular. L-Glutamine:tRNA(Gln) ligase (AMP-forming) (EC 6.1.1.18), encoded by H681_10760. KEGG R03652.
- H2O + ATP + L-glutamine zwitterion + L-aspartyl-tRNA(Asn) ⇌ 2 H(+) + ADP + L-glutamate + Asn-tRNA(Asn) + phosphate in the intracellular. Asp-tRNA(Asn):L-glutamine amido-ligase (ADP-forming) (EC 6.3.5.6), encoded by H681_05295 or H681_05300 or H681_05305. KEGG R04212.
- H(+) + diphosphate(3-) + AMP + L-isoleucyl-tRNA(Ile) ⇌ L-isoleucine zwitterion + ATP + tRNA(Ile) in the intracellular. L-Isoleucine:tRNA(Ile) ligase (AMP-forming) (EC 6.1.1.5), encoded by H681_04680. KEGG R03656.
- H(+) + diphosphate(3-) + AMP + L-histidyl-tRNA(His) ⇌ L-histidine zwitterion + ATP + tRNA(His) in the intracellular. L-Histidine:tRNA(His) ligase (AMP-forming) (EC 6.1.1.21), encoded by H681_18875. KEGG R03655.
- H(+) + diphosphate(3-) + AMP + L-phenylalanyl-tRNA(Phe) ⇌ ATP + tRNA(Phe) + L-phenylalanine in the intracellular. L-Phenylalanine:tRNA(Ala) ligase (AMP-forming) (EC 6.1.1.20), encoded by H681_09595 or H681_09600. KEGG R03660.
- 2 H(+) + diphosphate(3-) + AMP + Arg-tRNA(Arg) ⇌ ATP + L-argininium(1+) + tRNA(Arg) in the intracellular. L-Arginine:tRNA(Arg) ligase (AMP-forming) (EC 6.1.1.19), encoded by H681_02060. KEGG R03646.
- H(+) + ATP + L-cysteine zwitterion + tRNA(Cys) ⇌ diphosphate(3-) + AMP + L-cysteinyl-tRNA(Cys) in the intracellular. L-Cysteine:tRNA(Cys) ligase (AMP-forming) (EC 6.1.1.16), encoded by H681_10765. KEGG R03650.
- H(+) + diphosphate(3-) + AMP + glycyl-tRNA(Gly) ⇌ glycine + ATP + tRNA(Gly) in the intracellular. glycine:tRNA(Gly) ligase (AMP-forming) (EC 6.1.1.14), encoded by H681_00190 or H681_00195. KEGG R03654.
- ATP + L-aspartate(1-) + tRNA(Asp) ⇌ diphosphate(3-) + AMP + L-aspartyl-tRNA(Asn) in the intracellular. L-Aspartate:tRNA(Asp) ligase (AMP-forming) (EC 6.1.1.12, 6.1.1.23), encoded by H681_17825. KEGG R05577.
- H(+) + diphosphate(3-) + AMP + L-seryl-tRNA(Ser) ⇌ ATP + L-serine + tRNA(Ser) in the intracellular. L-Serine:tRNA(Ser) ligase (AMP-forming) (EC 6.1.1.11), encoded by H681_13630. KEGG R03662.
- H(+) + diphosphate(3-) + AMP + Met-tRNA(Met) ⇌ ATP + L-methionine zwitterion + tRNA(Met) in the intracellular. L-Methionine:tRNAMet ligase (AMP-forming) (EC 6.1.1.10), encoded by H681_07225. KEGG R03659.
- H(+) + diphosphate(3-) + AMP + L-valyl-tRNA(Val) ⇌ L-valine zwitterion + ATP + tRNA(Val) in the intracellular. L-Valine:tRNAVal ligase (AMP-forming) (EC 6.1.1.9), encoded by H681_19055. KEGG R03665.
- H(+) + diphosphate(3-) + AMP + Ala-tRNA(Ala) ⇌ ATP + L-alanine zwitterion + tRNA(Ala) in the intracellular. L-Alanine:tRNA(Ala) ligase (AMP-forming) (EC 6.1.1.7), encoded by H681_08650. KEGG R03038.
- H(+) + ATP + L-lysinium(1+) + MNXM95609 ⇌ diphosphate(3-) + AMP + L-lysyl-tRNA(Lys) in the intracellular. L-Lysine:tRNALys ligase (AMP-forming) (EC 6.1.1.6), encoded by H681_18460. KEGG R03658.
- H(+) + diphosphate(3-) + AMP + Leu-tRNA(Leu) ⇌ L-leucine zwitterion + ATP + tRNA(Leu) in the intracellular. L-Leucine:tRNA(Leu) ligase (AMP-forming) (EC 6.1.1.4), encoded by H681_03375. KEGG R03657.
- H(+) + diphosphate(3-) + AMP + L-threonyl-tRNA(Thr) ⇌ L-threonine zwitterion + ATP + tRNA(Thr) in the intracellular. L-Threonine:tRNA(Thr) ligase (AMP-forming) (EC 6.1.1.3), encoded by H681_09575. KEGG R03663.
- H(+) + diphosphate(3-) + AMP + L-tryptophyl-tRNA(Trp) ⇌ ATP + tRNA(Trp) + L-tryptophan zwitterion in the intracellular. L-Tryptophan -tRNA(Trp) ligase (AMP-forming) (EC 6.1.1.2), encoded by H681_05495 or H681_16950. KEGG R03664.
- H(+) + diphosphate(3-) + AMP + L-tyrosyl-tRNA(Tyr) ⇌ ATP + L-tyrosine zwitterion + tRNA(Tyr) in the intracellular. L-Tyrosine:tRNA(Tyr) ligase (AMP-forming) (EC 6.1.1.1), encoded by H681_02685. KEGG R02918.
- H(+) + diphosphate(3-) + AMP + L-prolyl-tRNA(Pro) ⇌ L-proline + ATP + tRNA(Pro) in the intracellular. L-proline:tRNA(Pro) ligase (AMP-forming) (EC 6.1.1.15), encoded by H681_17865. KEGG R03661.
- (6S)-5,6,7,8-tetrahydrofolate + N-formylmethionyl-tRNA(fMet) ⇌ 10-formyltetrahydrofolate(2-) + Met-tRNA(Met) in the intracellular. 10-Formyltetrahydrofolate:L-methionyl-tRNA N-formyltransferase (EC 2.1.2.9), encoded by H681_00300. KEGG R03940.